BiGGr 562_58444: Nitrogen Metabolism
Organism: Escherichia coli (genome 562.58444)
17 reactions and 18 genes.
The model file names no subsystems; reactions are grouped by the subsystem or pathway that their identifiers have in BiGG, VMH, KEGG or MetaCyc, so a group may be only a fragment of its pathway.

1. allantoinase (ALLTN), EC 3.5.2.5
   1-(5-hydroxy-2-oxo-2,3-dihydroimidazol-4-yl)urea + H2O -> allantoate + hydron  (cytosol)
   Genes: OFLCJFEN_03629

2. Allantoate amidinohydrolase (ALLTAMH2)
   allantoate + H2O + 2 hydron -> CO2 + ammonium + (S)-2-ureidoglycine zwitterion  (cytosol)
   Genes: OFLCJFEN_03625

3. ureidoglycine aminohydrolase (UGCIAMH)
   H2O + (S)-2-ureidoglycine zwitterion -> ammonium + (-)-ureidoglycolate  (cytosol)
   Genes: OFLCJFEN_03626

4. Ureidoglycolate hydrolase (UGLYCH), EC 3.5.1.116, 3.5.3.19
   H2O + 2 hydron + (-)-ureidoglycolate -> CO2 + glyoxylate + 2 ammonium  (cytosol)
   Genes: OFLCJFEN_03635

5. Carbamate kinase (CBMKr), EC 2.7.2.2
   ATP(4-) + CO2 + ammonium <-> ADP(3-) + carbamoyl phosphate(2-) + 2 hydron  (cytosol)
   Genes: OFLCJFEN_03620

6. NADH:flavorubredoxin oxidoreductase (NHFRBO), EC 1.7.1.14
   hydron + NADH(2-) + 2 nitric oxide -> H2O + dinitrogen oxide + NAD(1-)  (cytosol)
   Genes: OFLCJFEN_01129 and OFLCJFEN_01130

7. Cyanate aminohydrolase (CYNTAH), EC 4.2.1.104
   cyanate + hydrogencarbonate + 3 hydron -> 2 CO2 + ammonium  (cytosol)
   Genes: GAP

8. Nitrate reductase (Ubiquinol-8) (__Ecoli_panGEMs__NO3R1bpp)
   nitrate [periplasm] + ubiquinol-8 [cytosol] -> H2O [periplasm] + nitrite [periplasm] + ubiquinone-8 [cytosol]
   Genes: OFLCJFEN_01618 and OFLCJFEN_01621 and OFLCJFEN_01619 and (OFLCJFEN_01617 and OFLCJFEN_01620)

9. Nitrite Reductase (Menaquinole-8, periplasm) (__Ecoli_panGEMs__NTRIR4pp)
   2 hydron [periplasm] + 3 menaquinol-8 [cytosol] + nitrite [periplasm] -> 2 H2O [periplasm] + 3 menaquinone-8 [cytosol] + ammonium [periplasm]
   Genes: OFLCJFEN_04675 and OFLCJFEN_04674 and OFLCJFEN_04673 and OFLCJFEN_04672

10. Nitrite Reductase (Ubiquinole-8, periplasm) (__Ecoli_panGEMs__NTRIR3pp)
   2 hydron [periplasm] + nitrite [periplasm] + 3 ubiquinol-8 [cytosol] -> 2 H2O [periplasm] + ammonium [periplasm] + 3 ubiquinone-8 [cytosol]
   Genes: OFLCJFEN_04675 and OFLCJFEN_04674 and OFLCJFEN_04673 and OFLCJFEN_04672

11. Nitrate reductase (Menaquinol-8) (periplasm) (__Ecoli_panGEMs__NO3R2bpp)
   menaquinol-8 [cytosol] + nitrate [periplasm] -> H2O [periplasm] + menaquinone-8 [cytosol] + nitrite [periplasm]
   Genes: (OFLCJFEN_01617 and OFLCJFEN_01620) and OFLCJFEN_01621

12. nitric oxide dioxygenase (NODOy), EC 1.14.12.17
   NADPH(4-) + 2 nitric oxide + 2 dioxygen -> hydron + NADP(3-) + 2 nitrate  (cytosol)
   Genes: OFLCJFEN_01306

13. nitric oxide dioxygenase (NODOx), EC 1.14.12.17
   NADH(2-) + 2 nitric oxide + 2 dioxygen -> hydron + NAD(1-) + 2 nitrate  (cytosol)
   Genes: OFLCJFEN_01306

14. oxamate transcarbamoylase (OXAMTC), EC 2.1.3.5
   oxalurate + phosphate -> carbamoyl phosphate(2-) + oxamate  (cytosol)

15. 4-(2-Aminoethyl)-1,2-benzenediol:oxygen oxidoreductase(deaminating)(flavin-containing) (42A12BOOXpp), EC 1.4.3.21, 1.4.3.4, 1.4.9.2
   dopaminium(1+) + H2O + dioxygen -> 3,4-dihydroxyphenylacetaldehyde + hydrogen peroxide + ammonium  (periplasm)
   Genes: GAP

16. Tyramine:oxygen oxidoreductase(deaminating)(flavin-containing) (periplasm) (TYROXDApp), EC 1.4.3.21, 1.4.3.22, 1.4.3.4
   H2O + dioxygen + tyraminium -> (4-hydroxyphenyl)acetaldehyde + hydrogen peroxide + ammonium  (periplasm)
   Genes: GAP

17. Phenethylamine oxidase (PEAMNOpp), EC 1.4.3.21, 1.4.3.22, 1.4.3.4
   H2O + dioxygen + 2-phenylethanaminium -> hydrogen peroxide + ammonium + phenylacetaldehyde  (periplasm)
   Genes: GAP

Genes: OFLCJFEN_03629, OFLCJFEN_03635, OFLCJFEN_03620, OFLCJFEN_01618, OFLCJFEN_01621, OFLCJFEN_01619, OFLCJFEN_01617, OFLCJFEN_01620, OFLCJFEN_01306, OFLCJFEN_01129, OFLCJFEN_01130, OFLCJFEN_04675, OFLCJFEN_04674, OFLCJFEN_04673, OFLCJFEN_04672, OFLCJFEN_03625, OFLCJFEN_03626, GAP